# Metabolic pathways - Priestia filamentosa (part 3 of 9)
KEGG pathway beo01100
Organism: Priestia filamentosa (Prokaryotes > Bacteria > Bacilli > Priestia)
The steps and any description are KEGG's general ones. This genome's genes are matched to them by orthology.

PreQ1 biosynthesis, GTP => 7-Aminomethyl-7-deazaguanine (module M00988, complete in this genome)
8. 7-Cyano-7-carbaguanine <=> 7-Aminomethyl-7-carbaguanine. 7-Aminomethyl-7-carbaguanine + 2 NADP+ <=> 7-Cyano-7-carbaguanine + 2 NADPH + 2 H+ (R07605, EC 1.7.1.13). Catalysed by 7-cyano-7-deazaguanine reductase: BEH_04905.

Shikimate pathway, phosphoenolpyruvate + erythrose-4P => chorismate (module M00022, complete in this genome)
1. Phosphoenolpyruvate + D-Erythrose 4-phosphate <=> 2-Dehydro-3-deoxy-D-arabino-heptonate 7-phosphate. Phosphoenolpyruvate + D-Erythrose 4-phosphate + H2O <=> 2-Dehydro-3-deoxy-D-arabino-heptonate 7-phosphate + Orthophosphate (R01826, EC 2.5.1.54). Catalysed by 3-deoxy-7-phosphoheptulonate synthase / chorismate mutase: BEH_16085.
2. 2-Dehydro-3-deoxy-D-arabino-heptonate 7-phosphate <=> 3-Dehydroquinate. 2-Dehydro-3-deoxy-D-arabino-heptonate 7-phosphate <=> 3-Dehydroquinate + Orthophosphate (R03083, EC 4.2.3.4). Catalysed by 3-dehydroquinate synthase: BEH_18850.
3. 3-Dehydroquinate <=> 3-Dehydroshikimate. 3-Dehydroquinate <=> 3-Dehydroshikimate + H2O (R03084, EC 4.2.1.10). Catalysed by 3-dehydroquinate dehydratase II: BEH_08585, BEH_15415, BEH_19615.
4. 3-Dehydroshikimate <=> Shikimate. Shikimate + NADP+ <=> 3-Dehydroshikimate + NADPH + H+ (R02413, EC 1.1.1.25). Catalysed by shikimate dehydrogenase: BEH_20235.
5. Shikimate <=> Shikimate 3-phosphate. ATP + Shikimate <=> ADP + Shikimate 3-phosphate (R02412, EC 2.7.1.71). Catalysed by shikimate kinase: BEH_04115.
6. Shikimate 3-phosphate <=> 5-O-(1-Carboxyvinyl)-3-phosphoshikimate. Phosphoenolpyruvate + Shikimate 3-phosphate <=> Orthophosphate + 5-O-(1-Carboxyvinyl)-3-phosphoshikimate (R03460, EC 2.5.1.19). Catalysed by 3-phosphoshikimate 1-carboxyvinyltransferase: BEH_18805.
7. 5-O-(1-Carboxyvinyl)-3-phosphoshikimate <=> Chorismate. 5-O-(1-Carboxyvinyl)-3-phosphoshikimate <=> Chorismate + Orthophosphate (R01714, EC 4.2.3.5). Catalysed by chorismate synthase: BEH_18855.

NAD biosynthesis, aspartate => quinolinate => NAD (module M00115, complete in this genome)
1. L-Aspartate <=> Iminoaspartate. L-Aspartate + Oxygen <=> Iminoaspartate + Hydrogen peroxide (R00481, EC 1.4.3.16). Catalysed by L-aspartate oxidase: BEH_20520. Alternatively: L-Aspartate + NAD+ <=> Iminoaspartate + NADH + H+ (R07410, EC 1.4.1.21). Catalysed by aspartate dehydrogenase: BEH_13495. Alternatively: L-Aspartate + NADP+ <=> Iminoaspartate + NADPH + H+ (R07407, EC 1.4.1.21). Catalysed by aspartate dehydrogenase: BEH_13495.
2. Iminoaspartate <=> Quinolinate. Quinolinate + 2 H2O + Orthophosphate <=> Iminoaspartate + Glycerone phosphate (R04292, EC 2.5.1.72). Catalysed by quinolinate synthase: BEH_20510.
3. Quinolinate <=> Nicotinate D-ribonucleotide. Nicotinate D-ribonucleotide + Diphosphate + CO2 <=> Quinolinate + 5-Phospho-alpha-D-ribose 1-diphosphate (R03348, EC 2.4.2.19). Catalysed by nicotinate-nucleotide pyrophosphorylase (carboxylating): BEH_20515.
4. Nicotinate D-ribonucleotide <=> Deamino-NAD+. ATP + Nicotinate D-ribonucleotide <=> Diphosphate + Deamino-NAD+ (R03005, EC 2.7.7.18). Catalysed by nicotinate-nucleotide adenylyltransferase: BEH_20225.
5. Deamino-NAD+ <=> NAD+. ATP + Deamino-NAD+ + Ammonia <=> AMP + Diphosphate + NAD+ (R00189, EC 6.3.1.5). Catalysed by NAD+ synthase: BEH_04760.

UDP-MurNAc biosynthesis, Fru-6P => UDP-MurNAc (module M00995, complete in this genome)
1. D-Fructose 6-phosphate <=> D-Glucosamine 6-phosphate. L-Glutamine + D-Fructose 6-phosphate <=> L-Glutamate + D-Glucosamine 6-phosphate (R00768, EC 2.6.1.16). Catalysed by glutamine---fructose-6-phosphate transaminase (isomerizing): BEH_01105.
2. D-Glucosamine 6-phosphate <=> alpha-D-Glucosamine 1-phosphate. alpha-D-Glucosamine 1-phosphate <=> D-Glucosamine 6-phosphate (R02060, EC 5.4.2.10). Catalysed by phosphoglucosamine mutase: BEH_01100.
3. alpha-D-Glucosamine 1-phosphate <=> N-Acetyl-alpha-D-glucosamine 1-phosphate. Acetyl-CoA + alpha-D-Glucosamine 1-phosphate <=> CoA + N-Acetyl-alpha-D-glucosamine 1-phosphate (R05332, EC 2.3.1.157). Catalysed by bifunctional UDP-N-acetylglucosamine pyrophosphorylase / glucosamine-1-phosphate N-acetyltransferase: BEH_00360, BEH_08545.
4. N-Acetyl-alpha-D-glucosamine 1-phosphate <=> UDP-N-acetyl-alpha-D-glucosamine. UTP + N-Acetyl-alpha-D-glucosamine 1-phosphate <=> Diphosphate + UDP-N-acetyl-alpha-D-glucosamine (R00416, EC 2.7.7.23). Catalysed by bifunctional UDP-N-acetylglucosamine pyrophosphorylase / glucosamine-1-phosphate N-acetyltransferase: BEH_00360, BEH_08545.
5. UDP-N-acetyl-alpha-D-glucosamine <=> UDP-N-acetyl-3-(1-carboxyvinyl)-D-glucosamine. Phosphoenolpyruvate + UDP-N-acetyl-alpha-D-glucosamine <=> UDP-N-acetyl-3-(1-carboxyvinyl)-D-glucosamine + Orthophosphate (R00660, EC 2.5.1.7). Catalysed by UDP-N-acetylglucosamine 1-carboxyvinyltransferase: BEH_23360, BEH_23510.
6. UDP-N-acetyl-3-(1-carboxyvinyl)-D-glucosamine <=> UDP-N-acetylmuramate. UDP-N-acetylmuramate + NAD+ <=> UDP-N-acetyl-3-(1-carboxyvinyl)-D-glucosamine + NADH + H+ (R03191, EC 1.3.1.98). Catalysed by UDP-N-acetylmuramate dehydrogenase: BEH_18620. Alternatively: UDP-N-acetylmuramate + NADP+ <=> UDP-N-acetyl-3-(1-carboxyvinyl)-D-glucosamine + NADPH + H+ (R03192, EC 1.3.1.98). Catalysed by UDP-N-acetylmuramate dehydrogenase: BEH_18620.

Ornithine biosynthesis, glutamate => ornithine (module M00028, complete in this genome)
1. L-Glutamate <=> N-Acetyl-L-glutamate. Acetyl-CoA + L-Glutamate <=> CoA + N-Acetyl-L-glutamate (R00259, EC 2.3.1.1). Catalysed by glutamate N-acetyltransferase / amino-acid N-acetyltransferase: BEH_03715.
2. N-Acetyl-L-glutamate <=> N-Acetyl-L-glutamate 5-phosphate. ATP + N-Acetyl-L-glutamate <=> ADP + N-Acetyl-L-glutamate 5-phosphate (R02649, EC 2.7.2.8). Catalysed by acetylglutamate kinase: BEH_03720.
3. N-Acetyl-L-glutamate 5-phosphate <=> N-Acetyl-L-glutamate 5-semialdehyde. N-Acetyl-L-glutamate 5-semialdehyde + Orthophosphate + NADP+ <=> N-Acetyl-L-glutamate 5-phosphate + NADPH + H+ (R03443, EC 1.2.1.38). Catalysed by N-acetyl-gamma-glutamyl-phosphate reductase: BEH_03710.
4. N-Acetyl-L-glutamate 5-semialdehyde <=> N-Acetylornithine. N-Acetylornithine + 2-Oxoglutarate <=> N-Acetyl-L-glutamate 5-semialdehyde + L-Glutamate (R02283, EC 2.6.1.11). Catalysed by acetylornithine/N-succinyldiaminopimelate aminotransferase: BEH_03725, BEH_12460.
5. N-Acetylornithine <=> L-Ornithine. N-Acetylornithine + H2O <=> Acetate + L-Ornithine (R00669, EC 3.5.1.16). Catalysed by acetylornithine deacetylase: BEH_06220. Alternatively: N-Acetylornithine + L-Glutamate <=> L-Ornithine + N-Acetyl-L-glutamate (R02282, EC 2.3.1.35). Catalysed by glutamate N-acetyltransferase / amino-acid N-acetyltransferase: BEH_03715.

Pyrimidine degradation, uracil => beta-alanine, thymine => 3-aminoisobutanoate (module M00046, complete in this genome)
1. Uracil <=> 5,6-Dihydrouracil. 5,6-Dihydrouracil + NAD+ <=> Uracil + NADH + H+ (R00977, EC 1.3.1.1). Catalysed by dihydropyrimidine dehydrogenase (NAD+) subunit PreT: BEH_19340; dihydropyrimidine dehydrogenase (NAD+) subunit PreA: BEH_19335.
2. 5,6-Dihydrouracil <=> 3-Ureidopropionate. 5,6-Dihydrouracil + H2O <=> 3-Ureidopropionate (R02269, EC 3.5.2.2). Catalysed by dihydropyrimidinase: BEH_19330.
3. 3-Ureidopropionate <=> beta-Alanine. 3-Ureidopropionate + H2O <=> beta-Alanine + CO2 + Ammonia (R00905, EC 3.5.1.6). Catalysed by beta-ureidopropionase: BEH_19345; beta-ureidopropionase / N-carbamoyl-L-amino-acid hydrolase: BEH_13360.
4. New starting compound: Thymine <=> (R)-5,6-Dihydrothymine. (R)-5,6-Dihydrothymine + NAD+ <=> Thymine + NADH + H+ (R11026, EC 1.3.1.1). Catalysed by dihydropyrimidine dehydrogenase (NAD+) subunit PreT: BEH_19340; dihydropyrimidine dehydrogenase (NAD+) subunit PreA: BEH_19335.
5. (R)-5,6-Dihydrothymine <=> (R)-3-Ureidoisobutyrate. (R)-5,6-Dihydrothymine + H2O <=> (R)-3-Ureidoisobutyrate (R03055, EC 3.5.2.2). Catalysed by dihydropyrimidinase: BEH_19330.
6. (R)-3-Ureidoisobutyrate <=> (R)-3-Amino-2-methylpropanoate. (R)-3-Ureidoisobutyrate + H2O <=> (R)-3-Amino-2-methylpropanoate + CO2 + Ammonia (R04666, EC 3.5.1.6). Catalysed by beta-ureidopropionase: BEH_19345; beta-ureidopropionase / N-carbamoyl-L-amino-acid hydrolase: BEH_13360.

Glyoxylate cycle (module M00012, complete in this genome)
1. Acetyl-CoA + Oxaloacetate <=> Citrate. Reaction R00351 (BEH_17800, BEH_21155), as in step 1 of module M00009.
2. Citrate <=> cis-Aconitate. Reaction R01325 (BEH_12970, BEH_17090), as in step 2 of module M00009.
3. cis-Aconitate <=> Isocitrate. Reaction R01900 (BEH_12970, BEH_17090), as in step 2 of module M00009.
4. Isocitrate <=> Glyoxylate. Isocitrate <=> Succinate + Glyoxylate (R00479, EC 4.1.3.1). Catalysed by isocitrate/methylisocitrate lyase: BEH_03550.
5. Acetyl-CoA + Glyoxylate <=> (S)-Malate. (S)-Malate + CoA <=> Acetyl-CoA + H2O + Glyoxylate (R00472, EC 2.3.3.9). Catalysed by malate synthase: BEH_14765.
6. (S)-Malate <=> Oxaloacetate. Reaction R00342 (BEH_21145), as in step 10 of module M00009.

Adenine ribonucleotide degradation, AMP => Urate (module M00958, complete in this genome)
1. AMP <=> IMP. Reaction R00181. No gene is listed for this step.
2. IMP <=> Inosine. IMP + H2O <=> Inosine + Orthophosphate (R01126, EC 3.1.3.5). Catalysed by 5'-nucleotidase: BEH_01840, BEH_06365; 5'/3'-nucleotidase: BEH_04160; 5'-nucleotidase / UDP-sugar diphosphatase: BEH_04950.
3. From the substrate of step 1: AMP <=> Adenosine. AMP + H2O <=> Adenosine + Orthophosphate (R00183, EC 3.1.3.5). Catalysed by 5'-nucleotidase: BEH_01840, BEH_06365; 5'/3'-nucleotidase: BEH_04160; 5'-nucleotidase / UDP-sugar diphosphatase: BEH_04950.
4. Adenosine <=> Inosine. Adenosine + H2O <=> Inosine + Ammonia (R01560, EC 3.5.4.4). Catalysed by purine-nucleoside/S-methyl-5'-thioadenosine phosphorylase / adenosine deaminase: BEH_18580.
5. Inosine <=> Hypoxanthine. Inosine + Orthophosphate <=> Hypoxanthine + alpha-D-Ribose 1-phosphate (R01863, EC 2.4.2.1). Catalysed by purine-nucleoside phosphorylase: BEH_19215; purine-nucleoside phosphorylase: BEH_06285; purine-nucleoside/S-methyl-5'-thioadenosine phosphorylase / adenosine deaminase: BEH_18580.
6. Hypoxanthine <=> Xanthine. Hypoxanthine + NAD+ + H2O <=> Xanthine + NADH + H+ (R01768, EC 1.17.1.4). Catalysed by xanthine dehydrogenase molybdenum-binding subunit: BEH_09825; xanthine dehydrogenase FAD-binding subunit: BEH_24270; xanthine dehydrogenase iron-sulfur-binding subunit: BEH_09830.
7. Xanthine <=> Urate. Xanthine + NAD+ + H2O <=> Urate + NADH + H+ (R02103, EC 1.17.1.4). Catalysed by xanthine dehydrogenase molybdenum-binding subunit: BEH_09825; xanthine dehydrogenase FAD-binding subunit: BEH_24270; xanthine dehydrogenase iron-sulfur-binding subunit: BEH_09830.

Guanine ribonucleotide biosynthesis, IMP => GDP,GTP (module M00050, complete in this genome)
1. IMP <=> Xanthosine 5'-phosphate. IMP + NAD+ + H2O <=> Xanthosine 5'-phosphate + NADH + H+ (R01130, EC 1.1.1.205). Catalysed by IMP dehydrogenase: BEH_00075.
2. Xanthosine 5'-phosphate <=> GMP. ATP + Xanthosine 5'-phosphate + Ammonia <=> AMP + Diphosphate + GMP (R01230, EC 6.3.5.2). Catalysed by GMP synthase (glutamine-hydrolysing): BEH_01785. Alternatively: ATP + Xanthosine 5'-phosphate + L-Glutamine + H2O <=> AMP + Diphosphate + GMP + L-Glutamate (R01231, EC 6.3.5.2). Catalysed by GMP synthase (glutamine-hydrolysing): BEH_01785.
3. GMP <=> GDP. ATP + GMP <=> ADP + GDP (R00332, EC 2.7.4.8). Catalysed by guanylate kinase: BEH_18460.
4. GDP <=> GTP. ATP + GDP <=> ADP + GTP (R00330, EC 2.7.4.6). Catalysed by nucleoside-diphosphate kinase: BEH_18865.

Pyrimidine ribonucleotide biosynthesis, UMP => UDP/UTP,CDP/CTP (module M00052, complete in this genome)
1. UMP <=> UDP. ATP + UMP <=> ADP + UDP (R00158, EC 2.7.4.22). Catalysed by uridylate kinase: BEH_18060.
2. UDP <=> UTP. ATP + UDP <=> ADP + UTP (R00156, EC 2.7.4.6). Catalysed by nucleoside-diphosphate kinase: BEH_18865.
3. UTP <=> CTP. ATP + UTP + Ammonia <=> ADP + Orthophosphate + CTP (R00571, EC 6.3.4.2). Catalysed by CTP synthase: BEH_23550. Alternatively: ATP + UTP + L-Glutamine + H2O <=> ADP + Orthophosphate + CTP + L-Glutamate (R00573, EC 6.3.4.2). Catalysed by CTP synthase: BEH_23550.
4. CTP <=> CDP. ATP + CDP <=> ADP + CTP (R00570, EC 2.7.4.6). Catalysed by nucleoside-diphosphate kinase: BEH_18865.

Glucuronate degradation, glucuronate => pyruvate + glyceraldehyde-3P (module M00061, complete in this genome)
1. D-Glucuronate <=> D-Fructuronate (R01482, EC 5.3.1.12). Catalysed by glucuronate isomerase: BEH_05675, BEH_14615.
2. D-Fructuronate <=> D-Mannonate. D-Mannonate + NAD+ <=> D-Fructuronate + NADH + H+ (R02454, EC 1.1.1.57). Catalysed by fructuronate reductase: BEH_14610.
3. D-Mannonate <=> 2-Dehydro-3-deoxy-D-gluconate. D-Mannonate <=> 2-Dehydro-3-deoxy-D-gluconate + H2O (R05606, EC 4.2.1.8). Catalysed by mannonate dehydratase: BEH_14625.
4. 2-Dehydro-3-deoxy-D-gluconate <=> 2-Dehydro-3-deoxy-6-phospho-D-gluconate. ATP + 2-Dehydro-3-deoxy-D-gluconate <=> ADP + 2-Dehydro-3-deoxy-6-phospho-D-gluconate (R01541, EC 2.7.1.45). Catalysed by 2-dehydro-3-deoxygluconokinase: BEH_04060, BEH_08925, BEH_11060, BEH_12955.
5. 2-Dehydro-3-deoxy-6-phospho-D-gluconate <=> Pyruvate + D-Glyceraldehyde 3-phosphate. 2-Dehydro-3-deoxy-6-phospho-D-gluconate <=> D-Glyceraldehyde 3-phosphate + Pyruvate (R05605, EC 4.1.2.14). Catalysed by 2-dehydro-3-deoxyphosphogluconate aldolase / (4S)-4-hydroxy-2-oxoglutarate aldolase: BEH_05725, BEH_08920, BEH_11065.

Coenzyme A biosynthesis, pantothenate => CoA (module M00120, complete in this genome)
1. Pantothenate <=> D-4'-Phosphopantothenate. ATP + Pantothenate <=> ADP + D-4'-Phosphopantothenate (R03018, EC 2.7.1.33). Catalysed by type I pantothenate kinase: BEH_09315; type III pantothenate kinase: BEH_00470.
2. D-4'-Phosphopantothenate <=> (R)-4'-Phosphopantothenoyl-L-cysteine. CTP + D-4'-Phosphopantothenate + L-Cysteine <=> CMP + Diphosphate + (R)-4'-Phosphopantothenoyl-L-cysteine (R04231, EC 6.3.2.5). Catalysed by phosphopantothenoylcysteine decarboxylase / phosphopantothenate---cysteine ligase: BEH_18450.
3. (R)-4'-Phosphopantothenoyl-L-cysteine <=> Pantetheine 4'-phosphate. (R)-4'-Phosphopantothenoyl-L-cysteine <=> Pantetheine 4'-phosphate + CO2 (R03269, EC 4.1.1.36). Catalysed by phosphopantothenoylcysteine decarboxylase / phosphopantothenate---cysteine ligase: BEH_18450.
4. Pantetheine 4'-phosphate <=> Dephospho-CoA. ATP + Pantetheine 4'-phosphate <=> Diphosphate + Dephospho-CoA (R03035, EC 2.7.7.3). Catalysed by pantetheine-phosphate adenylyltransferase: BEH_18725.
5. Dephospho-CoA <=> CoA. ATP + Dephospho-CoA <=> ADP + CoA (R00130, EC 2.7.1.24). Catalysed by dephospho-CoA kinase: BEH_21110.

Biotin biosynthesis, pimeloyl-ACP/CoA => biotin (module M00123, complete in this genome)
1. Pimeloyl-[acyl-carrier protein] <=> 8-Amino-7-oxononanoate. Pimeloyl-[acyl-carrier protein] + L-Alanine <=> 8-Amino-7-oxononanoate + Acyl-carrier protein + CO2 (R10124, EC 2.3.1.47). Catalysed by 8-amino-7-oxononanoate synthase: BEH_11240.
2. New starting compound: Pimeloyl-CoA <=> 8-Amino-7-oxononanoate. Pimeloyl-CoA + L-Alanine <=> 8-Amino-7-oxononanoate + CoA + CO2 (R03210, EC 2.3.1.47). Catalysed by 8-amino-7-oxononanoate synthase: BEH_11240.
3. 8-Amino-7-oxononanoate <=> 7,8-Diaminononanoate. Reaction R03231. No gene is listed for this step.
- Alternative to step 3: 8-Amino-7-oxononanoate <=> 7,8-Diaminononanoate. L-Lysine + 8-Amino-7-oxononanoate <=> L-2-Aminoadipate 6-semialdehyde + 7,8-Diaminononanoate (R10699, EC 2.6.1.105). Catalysed by lysine---8-amino-7-oxononanoate aminotransferase: BEH_11235.
4. 7,8-Diaminononanoate <=> Dethiobiotin. ATP + 7,8-Diaminononanoate + CO2 <=> ADP + Orthophosphate + Dethiobiotin (R03182, EC 6.3.3.3). Catalysed by dethiobiotin synthetase: BEH_11245.
5. Dethiobiotin <=> Biotin. Dethiobiotin + Sulfur donor + 2 S-Adenosyl-L-methionine + 2 e- + 2 H+ <=> Biotin + 2 L-Methionine + 2 5'-Deoxyadenosine (R01078, EC 2.8.1.6). Catalysed by biotin synthase: BEH_00430.

Galacturonate degradation, bacteria, galacturonate => pyruvate + glyceraldehyde-3P (module M00631, complete in this genome)
1. D-Galacturonate <=> D-Tagaturonate (R01983, EC 5.3.1.12). Catalysed by glucuronate isomerase: BEH_05675, BEH_14615.
2. D-Tagaturonate <=> D-Altronate. D-Altronate + NAD+ <=> D-Tagaturonate + NADH + H+ (R02555, EC 1.1.1.58). Catalysed by tagaturonate reductase: BEH_05690.
3. D-Altronate <=> 2-Dehydro-3-deoxy-D-gluconate. D-Altronate <=> 2-Dehydro-3-deoxy-D-gluconate + H2O (R01540, EC 4.2.1.7). Catalysed by altronate hydrolase: BEH_05695; altronate dehydratase small subunit: BEH_13435; altronate dehydratase large subunit: BEH_13430, BEH_13440.
4. 2-Dehydro-3-deoxy-D-gluconate <=> 2-Dehydro-3-deoxy-6-phospho-D-gluconate. Reaction R01541 (BEH_04060, BEH_08925, BEH_11060, BEH_12955), as in step 4 of module M00061.
5. 2-Dehydro-3-deoxy-6-phospho-D-gluconate <=> Pyruvate + D-Glyceraldehyde 3-phosphate. Reaction R05605 (BEH_05725, BEH_08920, BEH_11065), as in step 5 of module M00061.

Molybdenum cofactor biosynthesis, GTP => molybdenum cofactor (module M00880, complete in this genome)
1. GTP <=> (8S)-3',8-Cyclo-7,8-dihydroguanosine 5'-triphosphate. GTP + S-Adenosyl-L-methionine + Reduced acceptor <=> (8S)-3',8-Cyclo-7,8-dihydroguanosine 5'-triphosphate + 5'-Deoxyadenosine + L-Methionine + Acceptor (R09394, EC 4.1.99.22). Catalysed by GTP 3',8-cyclase: BEH_19710.
2. (8S)-3',8-Cyclo-7,8-dihydroguanosine 5'-triphosphate <=> Precursor Z. (8S)-3',8-Cyclo-7,8-dihydroguanosine 5'-triphosphate + H2O <=> Precursor Z + Diphosphate (R11372, EC 4.6.1.17). Catalysed by cyclic pyranopterin monophosphate synthase: BEH_01595.
3. Precursor Z <=> Molybdopterin. Precursor Z + 2 Thiocarboxy-[sulfur-carrier protein] <=> Molybdopterin + 2 Sulfur-carrier protein (R09395, EC 2.8.1.12). Catalysed by molybdopterin synthase catalytic subunit: BEH_05560.
4. Molybdopterin <=> Adenylated molybdopterin. ATP + Molybdopterin <=> Diphosphate + Adenylated molybdopterin (R09726, EC 2.7.7.75). Catalysed by molybdopterin adenylyltransferase: BEH_21240.
5. Adenylated molybdopterin <=> Molybdoenzyme molybdenum cofactor. Adenylated molybdopterin + Molybdate <=> Molybdoenzyme molybdenum cofactor + AMP + H2O (R09735, EC 2.10.1.1). Catalysed by molybdopterin molybdotransferase: BEH_03705.

Adenine ribonucleotide biosynthesis, IMP => ADP,ATP (module M00049, complete in this genome)
1. IMP <=> N6-(1,2-Dicarboxyethyl)-AMP. GTP + IMP + L-Aspartate <=> GDP + Orthophosphate + N6-(1,2-Dicarboxyethyl)-AMP (R01135, EC 6.3.4.4). Catalysed by adenylosuccinate synthase: BEH_24015.
2. N6-(1,2-Dicarboxyethyl)-AMP <=> AMP. N6-(1,2-Dicarboxyethyl)-AMP <=> Fumarate + AMP (R01083, EC 4.3.2.2). Catalysed by adenylosuccinate lyase: BEH_01860.
3. AMP <=> ADP. ATP + AMP <=> 2 ADP (R00127, EC 2.7.4.3). Catalysed by adenylate kinase: BEH_00800.
4. ADP <=> ATP. ATP + NDP <=> ADP + Nucleoside triphosphate (R00331, EC 2.7.4.6). Catalysed by nucleoside-diphosphate kinase: BEH_18865.

Polyamine biosynthesis, arginine => agmatine => putrescine => spermidine (module M00133, complete in this genome)
1. L-Arginine <=> Agmatine. L-Arginine <=> Agmatine + CO2 (R00566, EC 4.1.1.19). Catalysed by arginine decarboxylase: BEH_05255.
2. Agmatine <=> Putrescine. Agmatine + H2O <=> Putrescine + Urea (R01157, EC 3.5.3.11). Catalysed by agmatinase: BEH_09765, BEH_17590, BEH_23635.
3. New starting compound: S-Adenosyl-L-methionine <=> S-Adenosylmethioninamine. Reaction R00178 (BEH_21100), as in step 2 of module M00034.
4. S-Adenosylmethioninamine + Putrescine <=> Spermidine. Reaction R01920 (BEH_23640), as in step 3 of module M00034.

Formaldehyde assimilation, ribulose monophosphate pathway (module M00345, complete in this genome)
1. D-Ribulose 5-phosphate + Formaldehyde <=> D-arabino-Hex-3-ulose 6-phosphate (R05338, EC 4.1.2.43). Catalysed by 3-hexulose-6-phosphate synthase: BEH_06020, BEH_12940.
2. D-arabino-Hex-3-ulose 6-phosphate <=> D-Fructose 6-phosphate (R05339, EC 5.3.1.27). Catalysed by 6-phospho-3-hexuloisomerase: BEH_06015, BEH_12935.
3. D-Fructose 6-phosphate <=> D-Fructose 1,6-bisphosphate. Reaction R00756 (BEH_06915, BEH_15275), as in step 3 of module M00001.
4. D-Fructose 1,6-bisphosphate <=> D-Glyceraldehyde 3-phosphate. Reaction R01068 (BEH_06925, BEH_11130, BEH_23535), as in step 4 of module M00001.

Histidine degradation, histidine => N-formiminoglutamate => glutamate (module M00045, complete in this genome)
1. L-Histidine <=> Urocanate. L-Histidine <=> Urocanate + Ammonia (R01168, EC 4.3.1.3). Catalysed by histidine ammonia-lyase: BEH_08770.
2. Urocanate <=> 4-Imidazolone-5-propanoate. 4-Imidazolone-5-propanoate <=> Urocanate + H2O (R02914, EC 4.2.1.49). Catalysed by urocanate hydratase: BEH_08785.
3. 4-Imidazolone-5-propanoate <=> N-Formimino-L-glutamate. 4-Imidazolone-5-propanoate + H2O <=> N-Formimino-L-glutamate (R02288, EC 3.5.2.7). Catalysed by imidazolonepropionase: BEH_08790.
4. N-Formimino-L-glutamate <=> N-Formyl-L-glutamate. Reaction R02286. No gene is listed for this step.
5. N-Formyl-L-glutamate <=> L-Glutamate. Reaction R00525. No gene is listed for this step.
- Alternative to steps 4-5: N-Formimino-L-glutamate <=> L-Glutamate. N-Formimino-L-glutamate + H2O <=> L-Glutamate + Formamide (R02285, EC 3.5.3.8). Catalysed by formiminoglutamase: BEH_08795.

Assimilatory sulfate reduction, sulfate => H2S (module M00176, complete in this genome)
1. Sulfate <=> Adenylyl sulfate. ATP + Sulfate <=> Diphosphate + Adenylyl sulfate (R00529, EC 2.7.7.4). Catalysed by sulfate adenylyltransferase: BEH_22035.
2. Adenylyl sulfate <=> 3'-Phosphoadenylyl sulfate. ATP + Adenylyl sulfate <=> ADP + 3'-Phosphoadenylyl sulfate (R00509, EC 2.7.1.25). Catalysed by adenylylsulfate kinase: BEH_22030.
3. 3'-Phosphoadenylyl sulfate <=> Sulfite. Thioredoxin + 3'-Phosphoadenylyl sulfate <=> Thioredoxin disulfide + Sulfite + Adenosine 3',5'-bisphosphate (R02021, EC 1.8.4.8). Catalysed by phosphoadenosine phosphosulfate reductase: BEH_22045.
4. Sulfite <=> Hydrogen sulfide. Hydrogen sulfide + 3 NADP+ + 3 H2O <=> Sulfite + 3 NADPH + 3 H+ (R00858, EC 1.8.1.2). Catalysed by sulfite reductase (NADPH) flavoprotein alpha-component: BEH_10150, BEH_13180; sulfite reductase (NADPH) hemoprotein beta-component: BEH_10155.

Betaine biosynthesis, choline => betaine (module M00555, complete in this genome)
1. Choline <=> Betaine aldehyde. Choline + NAD+ <=> Betaine aldehyde + NADH + H+ (R08557, EC 1.1.1.1). Catalysed by choline dehydrogenase: BEH_23785. Alternatively: Choline + NADP+ <=> Betaine aldehyde + NADPH + H+ (R08558, EC 1.1.1.1). Catalysed by choline dehydrogenase: BEH_23785.
2. Betaine aldehyde <=> Betaine. Betaine aldehyde + NAD+ + H2O <=> Betaine + NADH + 2 H+ (R02565, EC 1.2.1.8). Catalysed by betaine-aldehyde dehydrogenase: BEH_08250, BEH_23780. Alternatively: Betaine aldehyde + NADP+ + H2O <=> Betaine + NADPH + 2 H+ (R02566, EC 1.2.1.8). Catalysed by betaine-aldehyde dehydrogenase: BEH_08250, BEH_23780.

Glycine cleavage system (module M00621, complete in this genome)
1. Glycine + Lipoylprotein <=> [Protein]-S8-aminomethyldihydrolipoyllysine + CO2 (R03425, EC 1.4.4.2). Catalysed by glycine cleavage system P protein (glycine dehydrogenase) subunit 1: BEH_19665; glycine cleavage system P protein (glycine dehydrogenase) subunit 2: BEH_19660.
2. [Protein]-S8-aminomethyldihydrolipoyllysine + Tetrahydrofolate <=> Dihydrolipoylprotein + 5,10-Methylenetetrahydrofolate + Ammonia (R04125, EC 2.1.2.10). Catalysed by glycine cleavage system T protein (aminomethyltransferase): BEH_19670.
3. Dihydrolipoylprotein <=> Lipoylprotein. Dihydrolipoylprotein + NAD+ <=> Lipoylprotein + NADH + H+ (R03815, EC 1.8.1.4). Catalysed by dihydrolipoyl dehydrogenase: BEH_05245, BEH_09905, BEH_19435.
4. From the substrate of step 2: Glycine + Tetrahydrofolate <=> Ammonia + 5,10-Methylenetetrahydrofolate. Glycine + Tetrahydrofolate + NAD+ <=> 5,10-Methylenetetrahydrofolate + Ammonia + CO2 + NADH + H+ (R01221, EC 1.4.1.27). Catalysed by glycine cleavage system P protein (glycine dehydrogenase) subunit 1: BEH_19665; glycine cleavage system P protein (glycine dehydrogenase) subunit 2: BEH_19660; dihydrolipoyl dehydrogenase: BEH_05245, BEH_09905, BEH_19435; glycine cleavage system T protein (aminomethyltransferase): BEH_19670; glycine cleavage system H protein: BEH_22410.

Galactose degradation, Leloir pathway, galactose => alpha-D-glucose-1P (module M00632, complete in this genome)
1. D-Galactose <=> alpha-D-Galactose (R10619, EC 5.1.3.3). Catalysed by aldose 1-epimerase: BEH_03025, BEH_15435.
2. alpha-D-Galactose <=> alpha-D-Galactose 1-phosphate. ATP + alpha-D-Galactose <=> ADP + alpha-D-Galactose 1-phosphate (R01092, EC 2.7.1.6). Catalysed by galactokinase: BEH_17330.
3. alpha-D-Galactose 1-phosphate + UDP-glucose <=> UDP-alpha-D-galactose + D-Glucose 1-phosphate. UDP-glucose + alpha-D-Galactose 1-phosphate <=> D-Glucose 1-phosphate + UDP-alpha-D-galactose (R00955, EC 2.7.7.12). Catalysed by UDPglucose--hexose-1-phosphate uridylyltransferase: BEH_17325.
4. UDP-alpha-D-galactose <=> UDP-glucose. UDP-glucose <=> UDP-alpha-D-galactose (R00291, EC 5.1.3.2). Catalysed by UDP-glucose 4-epimerase: BEH_02190.

Leucine biosynthesis, 2-oxoisovalerate => 2-oxoisocaproate (module M00432, complete in this genome)
1. 3-Methyl-2-oxobutanoic acid + Acetyl-CoA <=> alpha-Isopropylmalate. alpha-Isopropylmalate + CoA <=> Acetyl-CoA + 3-Methyl-2-oxobutanoic acid + H2O (R01213, EC 2.3.3.13). Catalysed by 2-isopropylmalate synthase: BEH_20765.
2. alpha-Isopropylmalate => (2R,3S)-3-Isopropylmalate. alpha-Isopropylmalate <=> 2-Isopropylmaleate + H2O (R03968, EC 4.2.1.33). Catalysed by 3-isopropylmalate/(R)-2-methylmalate dehydratase large subunit: BEH_20755; 3-isopropylmalate/(R)-2-methylmalate dehydratase small subunit: BEH_20750. Then: (2R,3S)-3-Isopropylmalate <=> 2-Isopropylmaleate + H2O (R04001, EC 4.2.1.33). Catalysed by 3-isopropylmalate/(R)-2-methylmalate dehydratase large subunit: BEH_20755; 3-isopropylmalate/(R)-2-methylmalate dehydratase small subunit: BEH_20750.
3. (2R,3S)-3-Isopropylmalate <=> 4-Methyl-2-oxopentanoate. (2R,3S)-3-Isopropylmalate + NAD+ <=> (2S)-2-Isopropyl-3-oxosuccinate + NADH + H+ (R04426, EC 1.1.1.85). Catalysed by 3-isopropylmalate dehydrogenase: BEH_13135, BEH_20760. Then: 4-Methyl-2-oxopentanoate + CO2 <=> (2S)-2-Isopropyl-3-oxosuccinate (R01652). Non-enzymatic.

Fatty acid biosynthesis, initiation (module M00082, complete in this genome)
1. Acetyl-CoA <=> Malonyl-CoA. ATP + Acetyl-CoA + HCO3- <=> ADP + Orthophosphate + Malonyl-CoA (R00742, EC 6.4.1.2). Catalysed by acetyl-CoA carboxylase, biotin carboxylase subunit: BEH_13055, BEH_19550; acetyl-CoA carboxylase carboxyl transferase subunit alpha: BEH_21180; acetyl-CoA carboxylase carboxyl transferase subunit beta: BEH_21185; acetyl-CoA carboxylase biotin carboxyl carrier protein: BEH_13050, BEH_19555.
2. Malonyl-CoA <=> Malonyl-[acyl-carrier protein]. Malonyl-CoA + Acyl-carrier protein <=> CoA + Malonyl-[acyl-carrier protein] (R01626, EC 2.3.1.39). Catalysed by [acyl-carrier-protein] S-malonyltransferase: BEH_18355.
3. From the substrate of step 1: Acetyl-CoA <=> Acetyl-[acyl-carrier protein]. Reaction R01624. No gene is listed for this step.
4. Acetyl-[acyl-carrier protein] + Malonyl-[acyl-carrier protein] <=> Acetoacetyl-[acp]. Reaction R04355 (BEH_03800), as in step 1 of module M00083.
- Alternative to steps 3-4: Acetyl-CoA + Malonyl-[acyl-carrier protein] <=> Acetoacetyl-[acp]. Acetyl-CoA + Malonyl-[acyl-carrier protein] <=> Acetoacetyl-[acp] + CoA + CO2 (R10707, EC 2.3.1.180). Catalysed by 3-oxoacyl-[acyl-carrier-protein] synthase III: BEH_03795, BEH_12300.

Proline metabolism (module M00972, complete in this genome)
1. L-Ornithine <=> L-Glutamate 5-semialdehyde. L-Ornithine + 2-Oxoglutarate <=> L-Glutamate 5-semialdehyde + L-Glutamate (R00667, EC 2.6.1.13). Catalysed by ornithine--oxo-acid transaminase: BEH_04220, BEH_22125.
2. L-Glutamate 5-semialdehyde <=> (S)-1-Pyrroline-5-carboxylate. L-Glutamate 5-semialdehyde <=> (S)-1-Pyrroline-5-carboxylate + H2O (R03314). Non-enzymatic.
3. (S)-1-Pyrroline-5-carboxylate <=> L-Proline. L-Proline + NAD+ <=> (S)-1-Pyrroline-5-carboxylate + NADH + H+ (R01248, EC 1.5.1.2). Catalysed by pyrroline-5-carboxylate reductase: BEH_08895, BEH_15185, BEH_19295. Alternatively: L-Proline + NADP+ <=> (S)-1-Pyrroline-5-carboxylate + NADPH + H+ (R01251, EC 1.5.1.2). Catalysed by pyrroline-5-carboxylate reductase: BEH_08895, BEH_15185, BEH_19295.
4. L-Proline <=> (S)-1-Pyrroline-5-carboxylate. L-Proline + Quinone <=> (S)-1-Pyrroline-5-carboxylate + Hydroquinone (R01253, EC 1.5.5.2). Catalysed by proline dehydrogenase: BEH_09350, BEH_22435.

Thiamine salvage pathway, HMP/HET => TMP (module M00899, complete in this genome)
1. 5-(2-Hydroxyethyl)-4-methylthiazole <=> 4-Methyl-5-(2-phosphooxyethyl)thiazole. ATP + 5-(2-Hydroxyethyl)-4-methylthiazole <=> ADP + 4-Methyl-5-(2-phosphooxyethyl)thiazole (R04448, EC 2.7.1.50). Catalysed by hydroxyethylthiazole kinase: BEH_07000.
2. New starting compound: 4-Amino-5-hydroxymethyl-2-methylpyrimidine <=> 4-Amino-2-methyl-5-(phosphooxymethyl)pyrimidine. ATP + 4-Amino-5-hydroxymethyl-2-methylpyrimidine <=> ADP + 4-Amino-2-methyl-5-(phosphooxymethyl)pyrimidine (R03471, EC 2.7.1.49). Catalysed by hydroxymethylpyrimidine/phosphomethylpyrimidine kinase: BEH_06995.
3. 4-Amino-2-methyl-5-(phosphooxymethyl)pyrimidine <=> 4-Amino-5-hydroxymethyl-2-methylpyrimidine diphosphate. ATP + 4-Amino-2-methyl-5-(phosphooxymethyl)pyrimidine <=> ADP + 4-Amino-5-hydroxymethyl-2-methylpyrimidine diphosphate (R04509, EC 2.7.4.7). Catalysed by hydroxymethylpyrimidine/phosphomethylpyrimidine kinase: BEH_06995.
4. 4-Amino-5-hydroxymethyl-2-methylpyrimidine diphosphate + 4-Methyl-5-(2-phosphooxyethyl)thiazole <=> Thiamin monophosphate. 4-Amino-5-hydroxymethyl-2-methylpyrimidine diphosphate + 4-Methyl-5-(2-phosphooxyethyl)thiazole <=> Diphosphate + Thiamin monophosphate (R03223, EC 2.5.1.3). Catalysed by thiamine-phosphate pyrophosphorylase: BEH_07005.

Serine biosynthesis, glycerate-3P => serine (module M00020, complete in this genome)
1. 3-Phospho-D-glycerate <=> 3-Phosphonooxypyruvate. 3-Phospho-D-glycerate + NAD+ <=> 3-Phosphonooxypyruvate + NADH + H+ (R01513, EC 1.1.1.95). Catalysed by D-3-phosphoglycerate dehydrogenase / 2-oxoglutarate reductase: BEH_10185, BEH_11135.
